One subsystem of AGORA2 Escherichia coli M605, a genome-scale metabolic model of Escherichia coli M605, version 2.01: 20 reactions and 14 genes.

- adenosyl-cobyric acid + 1-Aminopropan-2-ol + ATP => Adenosyl cobinamide + ADP + H+ + phosphate in the cytosol. adenosylcobinamide-phosphate synthase (EC 6.3.1.10), encoded by 656417.3.1346.peg.
- Adenosyl cobinamide + ATP => Adenosyl cobinamide phosphate + ADP + H+ in the cytosol. Adenosyl cobinamide kinase (EC 2.7.1.156), encoded by ECIG_RS14215 or (WP_000951883.1 or ECIG_RS24940).
- Adenosyl cobinamide phosphate + GTP + H+ => Adenosine-GDP-cobinamide + Diphosphate in the cytosol. Adenosyl cobinamide phosphate guanyltransferase (EC 2.7.1.156), encoded by 656417.3.2611_35.peg.
- Adenosine-GDP-cobinamide + N1-(alpha-D-ribosyl)-5,6-dimethylbenzimidazole => Adenosylcobalamin + GMP + H+ in the cytosol. Adenosylcobalamin 5-phosphate synthase (EC 3.1.3.73), encoded by 656417.3.2610_37.peg.
- ATP + Cob(I)alamin + H+ <=> Adenosylcobalamin + triphosphate(5-) in the cytosol. cob(I)alamin adenosyltransferase (EC 2.5.1.17), no gene assigned.
- ATP + Cobinamide + H+ <=> Adenosyl cobinamide + triphosphate(5-) in the cytosol. Cobinamide adenyltransferase (EC 2.5.1.17), encoded by ECIG_RS18470.
- Adenosyl cobinamide + GTP => Adenosyl cobinamide phosphate + GDP + H+ in the cytosol. Adenosyl cobinamide kinase (GTP) (EC 2.7.1.156), encoded by ECIG_RS14215 or (ECIG_RS24940 or WP_000951883.1).
- adenosyl-cobyric acid + D-1-Aminopropan-2-ol O-phosphate + ATP => Adenosyl cobinamide phosphate + ADP + H+ + phosphate in the cytosol. adenosylcobinamide-phosphate synthase (EC 6.3.1.10), encoded by 656417.3.1346.peg.
- S-Adenosyl-L-methionine + cobalt-precorrin 4 => S-Adenosyl-L-homocysteine + cobalt-precorrin 5 + H+ in the cytosol. precorrin-4 C11-methyltransferase (EC 2.1.1.133), no gene assigned.
- S-Adenosyl-L-methionine + Precorrin 1 <=> S-Adenosyl-L-homocysteine + dihydrosirohydrochlorin in the cytosol. S adenosyl L methionine precorrin 1 C methyltransferase, encoded by ECIG_RS06920.
- S-Adenosyl-L-methionine + Uroporphyrinogen III <=> S-Adenosyl-L-homocysteine + H+ + Precorrin 1 in the cytosol. S adenosyl L methionine uroporphyrinogen III C methyltransferase, encoded by ECIG_RS06920.
- dihydrosirohydrochlorin + NAD+ => H+ + NADH + sirohydrochlorin in the cytosol. sirohydrochlorin dehydrogenase (NAD) (EC 1.3.1.76, 2.1.1.107), encoded by 656417.3.4209_1_2.peg or 656417.3.4209_1_2.peg.
- Fe2+ + sirohydrochlorin => 3 H+ + Siroheme in the cytosol. sirohydrochlorin ferrochelatase (EC 2.1.1.107, 1.3.1.76, 4.99.1.4), encoded by ECIG_RS06920.
- S-Adenosyl-L-methionine + cobalt-precorrin 5 + H2O => Acetaldehyde + S-Adenosyl-L-homocysteine + cobalt-precorrin 6 + H+ in the cytosol. precorrin-5 C1-methyltransferase (EC 2.1.1.-), no gene assigned.
- 2 S-Adenosyl-L-methionine + Coproporphyrinogen III => 2 CO2 + 2 5-Deoxyadenosine + 2 L-methionine + Protoporphyrinogen IX in the cytosol. Oxygen Independent coproporphyrinogen-III oxidase (EC 1.3.99.22), encoded by ECIG_RS04360.
- 3 Fumarate + Protoporphyrinogen IX => Protoporphyrin + 3 Succinate in the cytosol. protoporphyrinogen oxidase (anaerobic) (EC 1.3.3.4), encoded by ECIG_RS04430.
- 2 Cob(II)yrinate a,c diamide + NADH => 2 Cob(I)yrinate a,c diamide + H+ + NAD+ in the cytosol. cob(II)yrinic acid a,c-diamide reductase (EC 1.16.8.1), no gene assigned.
- ATP + Cob(I)yrinate a,c diamide + H+ => Adenosyl cobyrinate diamide + triphosphate(5-) in the cytosol. cob(I)yrinic acid a,c-diamide adenosyltransferase (EC 2.5.1.17), encoded by 656417.3.1576_29.peg or 656417.3.3132_31.peg.
- ATP + L-threonine => ADP + H+ + L-Threonine O-3-phosphate in the cytosol. L threonine kinase (EC 2.7.1.177), no gene assigned.
- N1-(5-Phospho-alpha-D-ribosyl)-5,6-dimethylbenzimidazole + H2O => phosphate + N1-(alpha-D-ribosyl)-5,6-dimethylbenzimidazole in the cytosol. alpha-ribazole 5-phosphate phosphatase (EC 3.1.3.-), encoded by ECIG_RS22105.

Genes: 656417.3.2611_35.peg, 656417.3.1346.peg, ECIG_RS14215, WP_000951883.1, ECIG_RS24940, 656417.3.2610_37.peg, ECIG_RS18470, ECIG_RS04360, 656417.3.1576_29.peg, 656417.3.3132_31.peg, ECIG_RS06920, ECIG_RS04430, ECIG_RS22105, 656417.3.4209_1_2.peg

Subsystem: Vitamin B12 metabolism